glutathione-peroxide redox reactions in an organism or community that the file does not name
Subsystem of bin_002 (David-Lee86/min-com-choc), a genome-scale metabolic model of an organism or community that the file does not name. It holds 3 reactions and 4 genes.

1. Glutathione:hydrogen-peroxide oxidoreductase
   2 glutathione + hydrogen peroxide → glutathione disulfide + 2 H2O  (cytosol)
   Genes: bin_002_contig13_276831_277313_-

2. glutathione:NADP+ oxidoreductase
   glutathione disulfide + NADPH + H+ → 2 glutathione + NADP+  (cytosol)
   Genes: (bin_002_contig21_4547_5896_+) or (bin_002_contig13_153100_154464_-) or (bin_002_contig4_34363_35685_+)

3. PHGPX
   2 glutathione + a hydroperoxy-fatty-acyl-[lipid] → glutathione disulfide + a hydroxy-fatty-acyl-[lipid] + H2O  (cytosol)